Linoleate metabolism in Homo sapiens
Subsystem of blankName (saracardoso/Metabolic_Models), a genome-scale metabolic model of Homo sapiens. It holds 29 reactions and 61 genes.

- linoleate + O2 => 11-HpODE in the cytosol. MAR02439 (EC 1.13.11.45), no gene assigned. PMID 11686005.
- linoleate + O2 => 13(S)-HPODE in the cytosol. MAR02440 (EC 1.13.11.12, 1.13.11.33), encoded by ALOX15 or ALOX15B. Closed in the default model.
- 13(S)-HPODE + H+ + NADPH => 13(S)-HODE + H2O + NADP+ in the cytosol. MAR02441 (EC 1.11.1.9), encoded by GPX7 or PRDX6 or GPX8 or GPX4 or GPX2 or GPX6 or GPX3 or GPX5 or GPX1.
- 13(S)-HPODE + H2O <=> 4-hydroperoxy-2-nonenal + nonanoic acid in the cytosol. MAR02442, no gene assigned. PMID 11408659, 11686005.
- 4-hydroperoxy-2-nonenal <=> 4-oxo-2-nonenal + H2O in the cytosol. MAR02453, no gene assigned. PMID 11408659, 11686005.
- 1-hydroperoxy-8-carboxyoctyl-3,4-epoxynon-(2E)-enyl-ether <=> 4-oxo-2-nonenal + azelaic acid + 3 H+ in the cytosol. MAR02451, no gene assigned. PMID 11686005, 11408659.
- 1-hydroperoxy-8-carboxyoctyl-3,4-epoxynon-(2E)-enyl-ether <=> 3,4-epoxynonanal + azelaic acid + H+ in the cytosol. MAR02452, no gene assigned. PMID 11686005, 11408659.
- 3,4-epoxynonanal <=> 4-hydroxy-2-nonenal in the cytosol. MAR02454, no gene assigned. PMID 11686005, 11408659.
- 13(S)-HPODE + ferricytochrome C + H+ <=> 13-oxy-radical-octadecadienoate + ferrocytochrome C + H2O in the cytosol. MAR02443, no gene assigned.
- 12,13-epoxylinoleic acid-radical <=> 13-oxy-radical-octadecadienoate in the cytosol. MAR02445, no gene assigned. PMID 11742529.
- 12,13-epoxy-9-alkoxy-(10E)-octadecenoate + ferricytochrome C + H2O <=> 12,13-epoxy-9-hydroperoxy-(10E)-octadecenoate + ferrocytochrome C + H+ in the cytosol. MAR02447, no gene assigned.
- 12,13-epoxy-9-hydroperoxy-(10E)-octadecenoate + monodehydroascorbate <=> 12,13-epoxylinoleic acid-radical + ascorbate + O2 in the cytosol. MAR02446, no gene assigned. PMID 11742529.
- H+ + linoleate + NADPH + O2 => 9(10)-EpOME + H2O + NADP+ in the cytosol. MAR02455 (EC 1.14.14.1), encoded by CYP3A43 or CYP2D6 or CYP3A5 or CYP2C18 or CYP2E1 or CYP2J2 or CYP19A1 or CYP1B1 or CYP2C9 or CYP2C8 or CYP1A1 or CYP1A2 or CYP4B1 or CYP2U1 or CYP3A4 or CYP3A7 or CYP2C19 or CYP2S1 or CYP4F11 or CYP4Z1 or CYP4F12 or CYP4X1 or CYP4F8 or CYP2B6 or CYP2F1 or CYP2A13 or CYP2A7 or CYP2A6. Closed in the default model.
- 9(10)-EpOME + H2O <=> 9,10-hydroxyoctadec-12(Z)-enoate in the cytosol. MAR02459 (EC 3.3.2.9, 3.3.2.10), encoded by EPHX2 or EPHX1. PMID 10933884.
- 10-hydroxy-octadec-(12Z)-enoate-9-beta-D-glucuronide + H+ + UDP <=> 9,10-hydroxyoctadec-12(Z)-enoate + UDP-glucuronate in the cytosol. MAR02463 (EC 2.4.1.17), encoded by UGT2B10 or UGT2A3 or UGT2B28 or UGT3A1 or UGT2B4 or UGT1A6 or UGT3A2 or UGT2B7 or UGT2A1 or UGT2B15 or UGT2B17 or UGT2B11 or UGT1A5 or UGT1A9 or UGT1A1 or UGT1A8 or UGT1A10 or UGT1A3 or UGT1A7 or UGT1A4. PMID 10933884.
- 12,13-hydroxyoctadec-9(z)-enoate + UDP-glucuronate <=> 12-hydroxy-13-O-D-glucuronoside-octadec-(9Z)-enoate + H+ + UDP in the cytosol. MAR02467 (EC 2.4.1.17), encoded by UGT2B10 or UGT2A3 or UGT2B28 or UGT3A1 or UGT2B4 or UGT1A6 or UGT3A2 or UGT2B7 or UGT2A1 or UGT2B15 or UGT2B17 or UGT2B11 or UGT1A5 or UGT1A9 or UGT1A1 or UGT1A8 or UGT1A10 or UGT1A3 or UGT1A7 or UGT1A4. PMID 10933884.
- 12,13-hydroxyoctadec-9(z)-enoate + UDP-glucuronate <=> 12-O-D-glucuronoside-13-hydroxyoctadec-(9Z)-enoate + H+ + UDP in the cytosol. MAR02469 (EC 2.4.1.17), encoded by UGT2B10 or UGT2A3 or UGT2B28 or UGT3A1 or UGT2B4 or UGT1A6 or UGT3A2 or UGT2B7 or UGT2A1 or UGT2B15 or UGT2B17 or UGT2B11 or UGT1A5 or UGT1A9 or UGT1A1 or UGT1A8 or UGT1A10 or UGT1A3 or UGT1A7 or UGT1A4. PMID 10933884.
- H+ + linoleate + NADPH + O2 => 9(10)-EpOME + H2O + NADP+ in the endoplasmic reticulum. MAR02456 (EC 1.14.14.1), encoded by CYP3A43 or CYP2D6 or CYP3A5 or CYP2C18 or CYP2E1 or CYP2J2 or CYP19A1 or CYP1B1 or CYP2C9 or CYP2C8 or CYP1A1 or CYP1A2 or CYP4B1 or CYP2U1 or CYP3A4 or CYP3A7 or CYP2C19 or CYP2S1 or CYP4F11 or CYP4Z1 or CYP4F12 or CYP4X1 or CYP4F8 or CYP2B6 or CYP2F1 or CYP2A13 or CYP2A7 or CYP2A6.
- 9(10)-EpOME + H2O <=> 9,10-hydroxyoctadec-12(Z)-enoate in the endoplasmic reticulum. MAR02460 (EC 3.3.2.9, 3.3.2.10), encoded by EPHX2 or EPHX1. PMID 10933884.
- 9,10-hydroxyoctadec-12(Z)-enoate + UDP-glucuronate => 10-hydroxy-octadec-(12Z)-enoate-9-beta-D-glucuronide + H+ + UDP in the endoplasmic reticulum. MAR02464 (EC 2.4.1.17), encoded by UGT2B10 or UGT2A3 or UGT2B28 or UGT3A1 or UGT2B4 or UGT1A6 or UGT3A2 or UGT2B7 or UGT2A1 or UGT2B15 or UGT2B17 or UGT2B11 or UGT1A5 or UGT1A9 or UGT1A1 or UGT1A8 or UGT1A10 or UGT1A3 or UGT1A7 or UGT1A4. PMID 10933884.
- H+ + linoleate + NADPH + O2 => 12(13)-EpOME + H2O + NADP+ in the cytosol. MAR02457 (EC 1.14.14.1), encoded by CYP3A43 or CYP2D6 or CYP3A5 or CYP2C18 or CYP2E1 or CYP2J2 or CYP19A1 or CYP1B1 or CYP2C9 or CYP2C8 or CYP1A1 or CYP1A2 or CYP4B1 or CYP2U1 or CYP3A4 or CYP3A7 or CYP2C19 or CYP2S1 or CYP4F11 or CYP4Z1 or CYP4F12 or CYP4X1 or CYP4F8 or CYP2B6 or CYP2F1 or CYP2A13 or CYP2A7 or CYP2A6. Closed in the default model.
- 12(13)-EpOME + H2O <=> 12,13-hydroxyoctadec-9(z)-enoate in the cytosol. MAR02465 (EC 3.3.2.9, 3.3.2.10), encoded by EPHX2 or EPHX1. PMID 10933884.
- H+ + linoleate + NADPH + O2 => 12(13)-EpOME + H2O + NADP+ in the endoplasmic reticulum. MAR02458 (EC 1.14.14.1), encoded by CYP3A43 or CYP2D6 or CYP3A5 or CYP2C18 or CYP2E1 or CYP2J2 or CYP19A1 or CYP1B1 or CYP2C9 or CYP2C8 or CYP1A1 or CYP1A2 or CYP4B1 or CYP2U1 or CYP3A4 or CYP3A7 or CYP2C19 or CYP2S1 or CYP4F11 or CYP4Z1 or CYP4F12 or CYP4X1 or CYP4F8 or CYP2B6 or CYP2F1 or CYP2A13 or CYP2A7 or CYP2A6.
- 12(13)-EpOME + H2O <=> 12,13-hydroxyoctadec-9(z)-enoate in the endoplasmic reticulum. MAR02466 (EC 3.3.2.9, 3.3.2.10), encoded by EPHX2 or EPHX1. PMID 10933884.
- 12,13-hydroxyoctadec-9(z)-enoate + UDP-glucuronate => 12-hydroxy-13-O-D-glucuronoside-octadec-(9Z)-enoate + H+ + UDP in the endoplasmic reticulum. MAR02468 (EC 2.4.1.17), encoded by UGT2B10 or UGT2A3 or UGT2B28 or UGT3A1 or UGT2B4 or UGT1A6 or UGT3A2 or UGT2B7 or UGT2A1 or UGT2B15 or UGT2B17 or UGT2B11 or UGT1A5 or UGT1A9 or UGT1A1 or UGT1A8 or UGT1A10 or UGT1A3 or UGT1A7 or UGT1A4. PMID 10933884.
- 12,13-hydroxyoctadec-9(z)-enoate + UDP-glucuronate => 12-O-D-glucuronoside-13-hydroxyoctadec-(9Z)-enoate + H+ + UDP in the endoplasmic reticulum. MAR02470 (EC 2.4.1.17), encoded by UGT2B10 or UGT2A3 or UGT2B28 or UGT3A1 or UGT2B4 or UGT1A6 or UGT3A2 or UGT2B7 or UGT2A1 or UGT2B15 or UGT2B17 or UGT2B11 or UGT1A5 or UGT1A9 or UGT1A1 or UGT1A8 or UGT1A10 or UGT1A3 or UGT1A7 or UGT1A4. PMID 10933884.
- 12,13-epoxy-9-alkoxy-(10E)-octadecenoate + H2O => 9,10-12,13-diepoxy-octadecanoate + hydroxide in the cytosol. MAR02449, no gene assigned. PMID 11686005, 11408659.
- 9,10-12,13-diepoxy-octadecanoate + O2 => 1-hydroperoxy-8-carboxyoctyl-3,4-epoxynon-(2E)-enyl-ether in the cytosol. MAR02450, no gene assigned. PMID 11686005, 11408659.
- 9,10-12,13-diepoxy-octadecanoate => 12,13-epoxy-9-alkoxy-(10E)-octadecenoate + H+ in the cytosol. RE3410C (EC 4.2.1.17), no gene assigned. PMID 11408659, 11686005. Closed in the default model.